# Cardiolipin Biosynthesis CL(16:0/20:4(5Z,8Z,11Z,14Z)/18:4(6Z,9Z,12Z,15Z)/22:5(4Z,7Z,10Z,13Z,16Z)) (SMP0281796)

Organism: Mus musculus
Category: Metabolite Pathway / Metabolic

## Summary
Cardiolipin (CL) is an important component of the inner mitochondrial membrane where it constitutes about 20% of the total lipid composition. It is essential for the optimal function of numerous enzymes that are involved in mitochondrial energy metabolism (Wikipedia). Cardiolipin biosynthesis occurs mainly in the mitochondria, but there also exists an alternative synthesis route for CDP-diacylglycerol that takes place in the endoplasmic reticulum. This second route may supplement this pathway. All membrane-localized enzymes are coloured dark green in the image. First, dihydroxyacetone phosphate (or glycerone phosphate) from glycolysis is used by the cytosolic enzyme glycerol-3-phosphate dehydrogenase [NAD(+)] to synthesize sn-glycerol 3-phosphate. Second, the mitochondrial outer membrane enzyme glycerol-3-phosphate acyltransferase esterifies an acyl-group to the sn-1 position of sn-glycerol 3-phosphate to form 1-acyl-sn-glycerol 3-phosphate (lysophosphatidic acid or LPA). Third, the enzyme 1-acyl-sn-glycerol-3-phosphate acyltransferase converts LPA into phosphatidic acid (PA or 1,2-diacyl-sn-glycerol 3-phosphate) by esterifying an acyl-group to the sn-2 position of the glycerol backbone. PA is then transferred to the inner mitochondrial membrane to continue cardiolipin synthesis. Fourth, magnesium-dependent phosphatidate cytidylyltransferase catalyzes the conversion of PA into CDP-diacylglycerol. Fifth, CDP-diacylglycerol--glycerol-3-phosphate 3-phosphatidyltransferase synthesizes phosphatidylglycerophosphate (PGP). Sixth, phosphatidylglycerophosphatase and protein-tyrosine phosphatase dephosphorylates PGP to form phosphatidylglycerol (PG). Last, cardiolipin synthase catalyzes the synthesis of cardiolipin by transferring a phosphatidyl group from a second CDP-diacylglycerol to PG. It requires a divalent metal cation cofactor.

## Reactions among these elements
1. Dihydroxyacetone phosphate + NADH => Glycerol 3-phosphate + NAD; catalyst: Glycerol-3-phosphate dehydrogenase [NAD(+)], cytoplasmic (Gpd1)
2. LysoPA(16:0/0:0) + Arachidonyl-CoA => PA(16:0/20:4(5Z,8Z,11Z,14Z)) + Coenzyme A; catalyst: 1-Acyl-sn-glycerol-3-phosphate acyltransferase epsilon (Agpat5)
3. Cytidine triphosphate + PA(16:0/20:4(5Z,8Z,11Z,14Z)) => Pyrophosphate + CDP-DG(16:0/20:4(5Z,8Z,11Z,14Z)); catalyst: Phosphatidate cytidylyltransferase 2 (Cds2)
4. CDP-DG(16:0/20:4(5Z,8Z,11Z,14Z)) + Glycerol 3-phosphate => PGP(16:0/20:4(5Z,8Z,11Z,14Z)) + Cytidine monophosphate; catalyst: CDP-diacylglycerol--glycerol-3-phosphate 3-phosphatidyltransferase, mitochondrial (Pgs1)

## Proteins
Glycerol-3-phosphate dehydrogenase [NAD(+)], cytoplasmic (Gpd1, P13707); Glycerol-3-phosphate dehydrogenase [NAD(+)], cytoplasmic (Gpd1, Q5DTS5); 1-Acyl-sn-glycerol-3-phosphate acyltransferase epsilon (Agpat5, Q9D1E8); 1-acyl-sn-glycerol-3-phosphate acyltransferase epsilon (Agpat5, Q8CGN6); Phosphatidate cytidylyltransferase 2 (Cds2, Q99L43); Phosphatidate cytidylyltransferase 2 (Cds2, Q6NSU1); CDP-diacylglycerol--glycerol-3-phosphate 3-phosphatidyltransferase, mitochondrial (Pgs1, Q8BHF7); CDP-diacylglycerol--glycerol-3-phosphate 3-phosphatidyltransferase, mitochondrial (Pgs1, Q8R4R7); Phosphatidylglycerophosphatase and protein-tyrosine phosphatase 1 (Ptpmt1, Q66GT5); Phosphatidylglycerophosphatase and protein-tyrosine phosphatase 1 (Ptpmt1, Q9D622); Glycerol-3-phosphate acyltransferase; Cardiolipin synthase

## Genes in the diagram
Gpam, Crls1

## Metabolites
Arachidonyl-CoA; CDP-DG(16:0/20:4(5Z,8Z,11Z,14Z)); Coenzyme A; Cytidine monophosphate; Cytidine triphosphate; Dihydroxyacetone phosphate; Glycerol 3-phosphate; Hydrogen Ion; LysoPA(16:0/0:0); NAD; NADH; PA(16:0/20:4(5Z,8Z,11Z,14Z)); PG(16:0/16:0); PGP(16:0/20:4(5Z,8Z,11Z,14Z)); Phosphate; Pyrophosphate; Water

## References
PMID 3027100, PMID 3755721, PMID 3015943, PMID 1721057, PMID 16682971, PMID 16141072